Ubiquinone and other terpenoid-quinone biosynthesis in Mycobacterium bohemicum
Subsystem of 56425.4 (emmamglass/ProbioticsAndWomensHealth), a genome-scale metabolic model of Mycobacterium bohemicum. It holds 26 reactions and 64 genes.
The model file names no subsystems; reactions are grouped by the subsystem or pathway that their identifiers have in BiGG, VMH, KEGG or MetaCyc, so a group may be only a fragment of its pathway.
The model names genes by KEGG entries, such as cfus:CYFUS_004545. These are probably homologs, not this organism's own genes.

1. R08774, EC 2.1.1.201
   S-Adenosyl-L-methionine + 2-Polyprenyl-6-methoxy-1,4-benzoquinone <-> 2-Polyprenyl-3-methyl-6-methoxy-1,4-benzoquinone + S-Adenosyl-homocysteine + H+  (cytosol)
   Genes: cfus:CYFUS_004545 or hala:Hrd1104_00390 or mcq:BN44_10619 or kyr:CVV65_07720 or noz:DMB37_36850 or mma:MM_2332 or mba:Mbar_A0008 or mpa:MAP_3074 or sab:SAB0036 or dau:Daud_1087 or saci:Sinac_3573 or mshg:MSG_01087 or mek:MSKOL_0879 or sci:B446_27655 or dein:DAAJ005_08940

2. S-Adenosyl-L-Methione:Demethylmenaquinone Methyltransferase, EC 2.1.1.163
   2dmmq7 + S-Adenosyl-L-methionine <-> mql7 + S-Adenosyl-homocysteine + H+  (cytosol)
   Genes: cfus:CYFUS_004545 or hala:Hrd1104_00390 or mcq:BN44_10619 or kyr:CVV65_07720 or noz:DMB37_36850 or mma:MM_2332 or mba:Mbar_A0008 or mpa:MAP_3074 or sab:SAB0036 or dau:Daud_1087 or saci:Sinac_3573 or mshg:MSG_01087 or mek:MSKOL_0879 or sci:B446_27655 or dein:DAAJ005_08940

3. S-adenosyl-L-methione:demethylmenaquinol methyltransferase, EC 2.1.1.163
   Demethylmenaquinol + S-Adenosyl-L-methionine <-> Menaquinol + S-Adenosyl-homocysteine + H+  (cytosol)
   Genes: cfus:CYFUS_004545 or hala:Hrd1104_00390 or mcq:BN44_10619 or kyr:CVV65_07720 or noz:DMB37_36850 or mma:MM_2332 or mba:Mbar_A0008 or mpa:MAP_3074 or sab:SAB0036 or dau:Daud_1087 or saci:Sinac_3573 or mshg:MSG_01087 or mek:MSKOL_0879 or sci:B446_27655 or dein:DAAJ005_08940

4. R05614, EC 2.1.1.64
   2-Octaprenyl-3-methyl-5-hydroxy-6-methoxy-1,4-benzoquinone + S-Adenosyl-L-methionine <-> Ubiquinone-8 + S-Adenosyl-homocysteine + 3 H+  (cytosol)
   Genes: ipa:Isop_1577 or byi:BYI23_C011930 or chn:A605_06570 or lem:LEN_2396 or met:M446_2893 or nde:NIDE2992 or hhu:AR456_10270 or red:roselon_03607 or sia:M1425_0991 or opr:Ocepr_0155 or spht:K426_25304 or shum:STHU_13370 or gog:C1280_12740

5. S-Adenosyl-L-Methionine:3-(All-Trans-Octaprenyl)Benzene-1,2-Diol 2-O-Methyltransferase, EC 2.1.1.222
   2-Octaprenyl-6-hydroxyphenol + S-Adenosyl-L-methionine <-> 2-Octaprenyl-6-methoxyphenol + S-Adenosyl-homocysteine + H+  (cytosol)
   Genes: ipa:Isop_1577 or byi:BYI23_C011930 or chn:A605_06570 or lem:LEN_2396 or met:M446_2893 or nde:NIDE2992 or hhu:AR456_10270 or red:roselon_03607 or sia:M1425_0991 or opr:Ocepr_0155 or spht:K426_25304 or shum:STHU_13370 or gog:C1280_12740

6. S-Adenosyl-L-Methionine:3-Polyprenylcatechol 1-O-Methyltransferase;, EC 2.1.1.-, 2.1.1.222
   3-Polyprenylcatechol + S-Adenosyl-L-methionine <-> 2-Polyprenyl-6-methoxyphenol + S-Adenosyl-homocysteine + H+  (cytosol)
   Genes: ipa:Isop_1577 or byi:BYI23_C011930 or chn:A605_06570 or lem:LEN_2396 or met:M446_2893 or nde:NIDE2992 or hhu:AR456_10270 or red:roselon_03607 or sia:M1425_0991 or opr:Ocepr_0155 or spht:K426_25304 or shum:STHU_13370 or gog:C1280_12740

7. R08781, EC 2.1.1.114, 2.1.1.64
   2-Polyprenyl-3-methyl-5-hydroxy-6-methoxy-1,4-benzoquinone + S-Adenosyl-L-methionine <-> S-Adenosyl-homocysteine + Q  (cytosol)
   Genes: ipa:Isop_1577 or byi:BYI23_C011930 or chn:A605_06570 or lem:LEN_2396 or met:M446_2893 or nde:NIDE2992 or hhu:AR456_10270 or red:roselon_03607 or sia:M1425_0991 or opr:Ocepr_0155 or spht:K426_25304 or shum:STHU_13370 or gog:C1280_12740

8. Nadh:Menaquinone Oxidoreductase, EC 1.6.5.2
   NADH + H+ + mql7 <-> NAD + Menaquinol  (cytosol)
   Genes: mchi:AN480_19385 or mnv:MNVI_18350 or vma:VAB18032_26070 or dat:HRM2_16600 or pact:CA264_10595 or mez:Mtc_0686

9. R08775, EC 1.14.13.-
   NADPH + O2 + 2-Polyprenyl-3-methyl-6-methoxy-1,4-benzoquinone <-> 2-Polyprenyl-3-methyl-5-hydroxy-6-methoxy-1,4-benzoquinone + H2O + NADP  (cytosol)
   Genes: psu:Psesu_0601

10. rxn03397_c, EC 2.1.1.201
   2-Octaprenyl-6-methoxy-1,4-benzoquinone + S-Adenosyl-L-methionine -> 2-Octaprenyl-3-methyl-6-methoxy-1,4-benzoquinone + S-Adenosyl-homocysteine + H+  (cytosol)
   Genes: cfus:CYFUS_004545 or hala:Hrd1104_00390 or mcq:BN44_10619 or kyr:CVV65_07720 or noz:DMB37_36850 or mma:MM_2332 or mba:Mbar_A0008 or mpa:MAP_3074 or sab:SAB0036 or dau:Daud_1087 or saci:Sinac_3573 or mshg:MSG_01087 or mek:MSKOL_0879 or sci:B446_27655 or dein:DAAJ005_08940

11. 2-Octaprenyl-3-Methyl-6-Methoxy-1,4-Benzoquinone ,Nadph2:Oxygen Oxidoreductase, EC 1.14.13.-
   NADPH + O2 + 3 H+ + 2-Octaprenyl-3-methyl-6-methoxy-1,4-benzoquinone -> 2-Octaprenyl-3-methyl-5-hydroxy-6-methoxy-1,4-benzoquinone + H2O + NADP  (cytosol)
   Genes: psu:Psesu_0601

12. RXN-2562, EC 2.1.1.95
   delta-Tocopherol + S-Adenosyl-L-methionine -> beta-Tocopherol + S-Adenosyl-homocysteine + H+  (cytosol)
   Genes: spht:K426_22279 or sok:D0B54_22880 or cman:A9D14_18045 or rva:Rvan_2344 or moc:BB934_00915 or sphb:EP837_02656 or cig:E7741_08695 or cwa:CwatDRAFT_0798 or ery:CP97_05405

13. S-adenosyl-L-methionine:gamma-tocopherol 5-O-methyltransferase, EC 2.1.1.95
   gamma-Tocopherol + S-Adenosyl-L-methionine -> Vitamin E + S-Adenosyl-homocysteine + H+  (cytosol)
   Genes: spht:K426_22279 or sok:D0B54_22880 or cman:A9D14_18045 or rva:Rvan_2344 or moc:BB934_00915 or sphb:EP837_02656 or cig:E7741_08695 or cwa:CwatDRAFT_0798 or ery:CP97_05405

14. Tyrosine Transaminase, EC 2.6.1.1, 2.6.1.5, 2.6.1.57
   L-Tyrosine + 2-Oxoglutarate <-> p-hydroxyphenylpyruvate + L-Glutamate  (cytosol)
   Genes: mmic:RN08_4160 or mpa:MAP_1294 or mav:MAV_2208 or myo:OEM_43350 or dge:Dgeo_1627

15. 4-Hydroxyphenylpyruvate-Dioxygenase-Rxn.E, EC 1.13.11.27
   O2 + p-hydroxyphenylpyruvate -> CO2 + Homogentisate  (cytosol)
   Genes: paut:Pdca_45190

16. 4-Hydroxybenzoyl-CoA hydrolase, EC 3.1.2.23
   4-Hydroxybenzoyl-CoA + H2O -> 4-Hydroxybenzoate + CoA + H+  (cytosol)
   Genes: mico:GDR74_09785

17. R07501, EC 2.1.1.-, 2.1.1.295
   2-Methyl-6-phytylquinol + S-Adenosyl-L-methionine -> 2,3-Dimethyl-5-phytylquinol + S-Adenosyl-homocysteine + H+  (cytosol)
   Genes: tar:TALC_00982 or syi:SB49_00195 or pbm:CL52_05635

18. Menf, EC 5.4.4.2, 5.4.99.6
   Chorismate <-> Isochorismate  (cytosol)
   Genes: mit:OCO_40240

19. Sephchc Synthase, EC 2.2.1.9
   Isochorismate + 2-Oxoglutarate + H+ -> CO2 + 2-Succinyl-5-enolpyruvyl-6-hydroxy-3-cyclohexene-1-carboxylate  (cytosol)
   Genes: mpa:MAP_4052

20. 5-Enolpyruvoyl-6-Hydroxy-2-Succinylcyclohex-3-Ene-1-Carboxylate Pyruvate-Lyase [(1R,6R)-6-Hydroxy-2-Succinylcyclohexa-2,4-Diene-1-Carboxylate-Forming], EC 4.2.99.20
   2-Succinyl-5-enolpyruvyl-6-hydroxy-3-cyclohexene-1-carboxylate -> SHCHC + Pyruvate  (cytosol)
   Genes: sti:Sthe_3023 or sje:AAV35_004060

21. (1R,6R)-6-hydroxy-2-succinylcyclohexa-2,4-diene-1-carboxylate hydrolyase (2-succinylbenzoate-forming), EC 4.2.1.113
   SHCHC -> Succinylbenzoate + H2O  (cytosol)
   Genes: mli:MULP_00927 or mid:MIP_06795

22. O-Succinylbenzoate:CoA ligase (AMP-forming), EC 6.2.1.26
   Succinylbenzoate + ATP + CoA -> Succinylbenzoyl-CoA + PPi + AMP + H+  (cytosol)
   Genes: mfj:MFLOJ_27040

23. Naphthoate Synthase, EC 4.1.3.36
   H+ + Succinylbenzoyl-CoA <-> H2O + 1,4-Dihydroxy-2-naphthoyl-CoA  (cytosol)
   Genes: mfj:MFLOJ_26970

24. 1,4-dihydroxy-2-naphthoyl-CoA hydrolase, EC 3.1.2.28
   1,4-Dihydroxy-2-naphthoyl-CoA + H2O -> CoA + H+ + 1-4-Dihydroxy-2-naphthoate  (cytosol)
   Genes: mshg:MSG_02617

25. rxn04673, EC 2.5.1.-
   1-4-Dihydroxy-2-naphthoate + Phytyl diphosphate -> Demethylphylloquinone + CO2 + PPi + 2 H+  (cytosol)
   Genes: mmal:CKJ54_21425

26. rxn04674, EC 2.1.1.163
   Demethylphylloquinone + S-Adenosyl-L-methionine -> Vitamin K1 + S-Adenosyl-homocysteine + H+  (cytosol)
   Genes: cfus:CYFUS_004545 or hala:Hrd1104_00390 or mcq:BN44_10619 or kyr:CVV65_07720 or noz:DMB37_36850 or mma:MM_2332 or mba:Mbar_A0008 or mpa:MAP_3074 or sab:SAB0036 or dau:Daud_1087 or saci:Sinac_3573 or mshg:MSG_01087 or mek:MSKOL_0879 or sci:B446_27655 or dein:DAAJ005_08940

Genes: cfus:CYFUS_004545, hala:Hrd1104_00390, mcq:BN44_10619, kyr:CVV65_07720, noz:DMB37_36850, mma:MM_2332, mba:Mbar_A0008, mpa:MAP_3074, sab:SAB0036, dau:Daud_1087, saci:Sinac_3573, mshg:MSG_01087, mek:MSKOL_0879, sci:B446_27655, dein:DAAJ005_08940, mmal:CKJ54_21425, spht:K426_22279, sok:D0B54_22880, cman:A9D14_18045, rva:Rvan_2344, moc:BB934_00915, sphb:EP837_02656, cig:E7741_08695, cwa:CwatDRAFT_0798, ery:CP97_05405, ipa:Isop_1577, byi:BYI23_C011930, chn:A605_06570, lem:LEN_2396, met:M446_2893, nde:NIDE2992, hhu:AR456_10270, red:roselon_03607, sia:M1425_0991, opr:Ocepr_0155, spht:K426_25304, shum:STHU_13370, gog:C1280_12740, mmic:RN08_4160, mpa:MAP_1294, mav:MAV_2208, myo:OEM_43350, dge:Dgeo_1627, mico:GDR74_09785, sti:Sthe_3023, sje:AAV35_004060, tar:TALC_00982, syi:SB49_00195, pbm:CL52_05635, mpa:MAP_4052, mshg:MSG_02617, mchi:AN480_19385, mnv:MNVI_18350, vma:VAB18032_26070, dat:HRM2_16600, pact:CA264_10595, mez:Mtc_0686, psu:Psesu_0601, mli:MULP_00927, mid:MIP_06795, mfj:MFLOJ_27040, mfj:MFLOJ_26970, paut:Pdca_45190, mit:OCO_40240